Nicotinate and nicotinamide metabolism in Mycobacterium tuberculosis
Subsystem of Mycobacterium tuberculosis H37Rv.seed (wupeng1998/PEAR), a genome-scale metabolic model of Mycobacterium tuberculosis. It holds 17 reactions and 19 genes.
The model file names no subsystems; reactions are grouped by the subsystem or pathway that their identifiers have in BiGG, VMH, KEGG or MetaCyc, so a group may be only a fragment of its pathway.

- Phosphate + N-Ribosylnicotinamide <-> H+ + Nicotinamide + Ribose 1-phosphate in the cytosol. N-Ribosylnicotinamide:orthophosphate ribosyltransferase (EC 2.4.2.1), encoded by NP_217824.1.
- H2O + Nicotinamide -> NH3 + Niacin in the cytosol. Nicotinamide amidohydrolase (EC 3.5.1.19, 3.5.1.4), encoded by NP_216559.1.
- H2O + ATP + PRPP + Niacin -> ADP + Phosphate + PPi + H+ + Nicotinate ribonucleotide in the cytosol. nicotinic acid mononucleotide pyrophosphorylase (EC 2.4.2.11, 6.3.4.21), encoded by NP_215846.2 or NP_215087.1.
- H2O + Nicotinate ribonucleotide -> Phosphate + Nicotinate D-ribonucleoside in the cytosol. Nicotinate D-ribonucleotide phosphohydrolase (EC 3.1.3.5), encoded by NP_215542.1 or NP_215010.3.
- Phosphate + Nicotinate D-ribonucleoside <-> H+ + Niacin + Ribose 1-phosphate in the cytosol. Nicotinate D-ribonucleoside:orthophosphate ribosyltransferase (EC 2.4.2.1), encoded by NP_217824.1.
- PPi + Nicotinate ribonucleotide <-> PRPP + Niacin in the cytosol. Nicotinate D-ribonucleotide:diphosphate phosphoribosyltransferase (EC 2.4.2.11), encoded by NP_215846.2 or NP_215087.1.
- H+ + PRPP + Quinolinate -> CO2 + PPi + Nicotinate ribonucleotide in the cytosol. Nicotinate-nucleotide:pyrophosphate phosphoribosyltransferase (carboxylating) (EC 2.4.2.19), encoded by NP_216112.1.
- H2O + Nicotinamide ribonucleotide <-> NH3 + Nicotinate ribonucleotide in the cytosol. Nicotinamide-D-ribonucleotide amidohydrolase (EC 3.5.1.42), encoded by NP_216417.1.
- ATP + Nicotinate ribonucleotide <-> PPi + Deamido-NAD in the cytosol. ATP:nicotinamide-nucleotide adenylyltransferase (EC 2.7.7.1, 2.7.7.18), encoded by NP_216937.1.
- ATP + NH3 + Deamido-NAD -> NAD + PPi + AMP + 2 H+ in the cytosol. deamido-NAD+:ammonia ligase (AMP-forming) (EC 6.3.1.5, 6.3.5.1), encoded by NP_216954.2.
- H2O + NAD -> AMP + 2 H+ + Nicotinamide ribonucleotide in the cytosol. NAD+ phosphohydrolase (EC 3.6.1.22, 3.6.1.9), encoded by NP_217715.1.
- ATP + Nicotinamide ribonucleotide -> NAD + PPi in the cytosol. ATP:nicotinamide-nucleotide adenylyltransferase (EC 2.7.7.1, 2.7.7.18), encoded by NP_216937.1 or NP_214726.1.
- NAD + NADPH <-> NADH + NADP in the cytosol. NADPH:NAD+ oxidoreductase (B-specific) (EC 1.6.1.1, 1.6.1.2, 1.6.1.3), encoded by NP_214669.1 or NP_214671.1 or NP_217229.1 or NP_214670.1.
- ATP + N-Ribosylnicotinamide -> ADP + H+ + Nicotinamide ribonucleotide in the cytosol. ATP:N-ribosylnicotinamide 5'-phosphotransferase (EC 2.7.1.22), encoded by NP_214726.1.
- ATP + NAD -> NADP + ADP + H+ in the cytosol. ATP:NAD+ 2'-phosphotransferase (EC 2.7.1.23), encoded by NP_216211.1.
- O2 + L-Aspartate -> H2O2 + H+ + Iminoaspartate in the cytosol. L-aspartate:oxygen oxidoreductase (EC 1.4.3.16), encoded by NP_216111.1.
- Glycerone-phosphate + Iminoaspartate -> 2 H2O + Phosphate + Quinolinate in the cytosol. glycerone phosphate:iminosuccinate alkyltransferase (cyclizing) (EC 2.5.1.72), encoded by NP_216110.1.